One subsystem of S. aureus iSB619 (desmondlun/MOST), a genome-scale metabolic model of Staphylococcus aureus subsp. aureus N315: 11 reactions and 20 genes.

reaction | equation | compartment | EC | gene rule | PMID
acetaldehyde dehydrogenase (acetylating) | Acetaldehyde + Coenzyme A + Nicotinamide adenine dinucleotide => Acetyl-CoA + H+ + Nicotinamide adenine dinucleotide - reduced | model | 1.2.1.10 | SA0143 | -
acetyl-CoA carboxylase | Acetyl-CoA + ATP + Bicarbonate => ADP + H+ + Malonyl-CoA + Phosphate | model | 6.4.1.2 | (SA1434 or SA1357) and (SA1523) and (SA1522) and (SA1358 or SA1435) | -
_2-isopropylmalate synthase | 3-Methyl-2-oxobutanoate + Acetyl-CoA + H2O => 3-Carboxy-3-hydroxy-4-methylpentanoate + Coenzyme A + H+ | model | 4.1.3.12 | SA1862 or SA0837 | -
pyruvate formate lyase | Coenzyme A + Pyruvate <=> Acetyl-CoA + Formate | model | - | SA0218 | -
phosphotransacetylase | Acetyl-CoA + Phosphate <=> Acetyl phosphate + Coenzyme A | model | 2.3.1.8 | SA0545 | -
acetate kinase | Acetate + ATP <=> Acetyl phosphate + ADP | model | 2.7.2.1 | SA1533 | -
aldehyde dehydrogenase (acetaldehyde, NAD) | Acetaldehyde + H2O + Nicotinamide adenine dinucleotide => Acetate + 2 H+ + Nicotinamide adenine dinucleotide - reduced | model | 1.2.1.3 | (SA0162) and (SA1736) | -
acetyl-CoA synthetase | Acetate + ATP + Coenzyme A => Acetyl-CoA + AMP + Diphosphate | model | 6.2.1.1 | (SA2402) and (SA1554) | -
D-lactate dehydrogenase | D-Lactate + Nicotinamide adenine dinucleotide <=> H+ + Nicotinamide adenine dinucleotide - reduced + Pyruvate | model | 1.1.1.28 | (SA2312) or (SA2346) | -
Pyruvate Oxidase (2) | H+ + H2O + 1.5 O2 + Phosphate + Pyruvate => Acetyl phosphate + CO2 + 2 Hydrogen peroxide | model | 1.2.3.3 | SA2327 | -
malic enzyme | L-Malate + Nicotinamide adenine dinucleotide => CO2 + Nicotinamide adenine dinucleotide - reduced + Pyruvate | model | 1.1.1.38, 1.1.1.39 | SA1524 | -

Subsystem: Pyruvate Metabolism